A KEGG organism pathway
Organism: Sphingopyxis sp. J-6 (Prokaryotes > Bacteria > Alphaproteobacteria > Sphingopyxis) (part 4 of 8)
The steps and any description are KEGG's general ones. This genome's genes are matched to them by orthology.

Reaction sequence 58:
(9) 2-Phospho-D-glycerate <=> Phosphoenolpyruvate. Reaction R00658 (eno), as in step 2 of reaction sequence 9.
(10) Phosphoenolpyruvate <=> Pyruvate. ATP + Pyruvate <=> ADP + Phosphoenolpyruvate (R00200, EC 2.7.1.40). Catalysed by pyruvate kinase: pyk (V6U71_15400).

Reaction sequence 59 (genes listed for only part of it):
(1) L-Aspartate <=> 4-Phospho-L-aspartate. Reaction R00480 (V6U71_04365), as in step 1 of reaction sequence 7.
(2) 4-Phospho-L-aspartate <=> L-Aspartate 4-semialdehyde. Reaction R02291 (V6U71_16825), as in step 2 of reaction sequence 7.
(3) L-Aspartate 4-semialdehyde <=> L-Homoserine. Reaction R01773 (V6U71_19000), as in step 3 of reaction sequence 16. Alternatively: Reaction R01775 (V6U71_19000), as in step 3 of reaction sequence 16.
(4) L-Homoserine <=> O-Succinyl-L-homoserine. Succinyl-CoA + L-Homoserine <=> CoA + O-Succinyl-L-homoserine (R01777, EC 2.3.1.46). Catalysed by homoserine O-acetyltransferase/O-succinyltransferase: V6U71_19770.
(5) O-Succinyl-L-homoserine <=> L-Cystathionine. Reaction R03260. No gene is listed for this step.
(6) From the product of step 3: L-Homoserine <=> O-Phospho-L-homoserine. Reaction R01771 (thrB), as in step 4 of reaction sequence 16.
(7) O-Phospho-L-homoserine <=> L-Cystathionine. Reaction R13363. No gene is listed for this step.
(8) L-Cystathionine <=> L-Homocysteine. L-Cystathionine + H2O <=> L-Homocysteine + Ammonia + Pyruvate (R01286, EC 4.4.1.13). Catalysed by cysteine-S-conjugate beta-lyase: metC (V6U71_00255).
(9) L-Homocysteine <=> L-Methionine. 5-Methyltetrahydrofolate + L-Homocysteine <=> Tetrahydrofolate + L-Methionine (R00946, EC 2.1.1.13). Catalysed by 5-methyltetrahydrofolate--homocysteine methyltransferase: metH (V6U71_12470), V6U71_12480. Alternatively: 5-Methyltetrahydropteroyltri-L-glutamate + L-Homocysteine <=> Tetrahydropteroyltri-L-glutamate + L-Methionine (R04405, EC 2.1.1.14). Catalysed by 5-methyltetrahydropteroyltriglutamate--homocysteine methyltransferase: V6U71_06285, metE (V6U71_06930).

Reaction sequence 60 (genes listed for only part of it):
(1) Catechol <=> 2-Hydroxymuconate semialdehyde. Reaction R00816. No gene is listed for this step.
(2) 2-Hydroxymuconate semialdehyde <=> 2-Hydroxymuconate. 2-Hydroxymuconate semialdehyde + NAD+ + H2O <=> 2-Hydroxymuconate + NADH + H+ (R02762, EC 1.2.1.85). Catalysed by aminomuconate-semialdehyde/2-hydroxymuconate-6-semialdehyde dehydrogenase: V6U71_00755.
(3) 2-Hydroxymuconate <=> gamma-Oxalocrotonate (R03966, EC 5.3.2.6). Catalysed by 4-oxalocrotonate tautomerase: V6U71_21760.
(4) gamma-Oxalocrotonate <=> 2-Hydroxy-2,4-pentadienoate. gamma-Oxalocrotonate <=> 2-Hydroxy-2,4-pentadienoate + CO2 (R02602, EC 4.1.1.77). Catalysed by 2-oxo-3-hexenedioate decarboxylase: V6U71_00760.
(5) 2-Hydroxy-2,4-pentadienoate <=> 4-Hydroxy-2-oxopentanoate. 2-Hydroxy-2,4-pentadienoate + H2O <=> 4-Hydroxy-2-oxopentanoate (R02601, EC 4.2.1.80). Catalysed by 2-keto-4-pentenoate hydratase: V6U71_00775, V6U71_19270.
(6) 4-Hydroxy-2-oxopentanoate <=> Pyruvate + Acetaldehyde. Acetaldehyde + Pyruvate <=> 4-Hydroxy-2-oxopentanoate (R00750, EC 4.1.3.39). Catalysed by 4-hydroxy 2-oxovalerate aldolase: dmpG (V6U71_00785).
(7) Acetaldehyde <=> Acetyl-CoA. Acetaldehyde + CoA + NAD+ <=> Acetyl-CoA + NADH + H+ (R00228, EC 1.2.1.10). Catalysed by acetaldehyde dehydrogenase: V6U71_00780.
(8) New starting compound: 4-Methylcatechol <=> 2-Hydroxy-5-methyl-cis,cis-muconic semialdehyde. Reaction R05295. No gene is listed for this step.
(9) 2-Hydroxy-5-methyl-cis,cis-muconic semialdehyde <=> 2-Hydroxy-5-methyl-cis,cis-muconate. 2-Hydroxy-5-methyl-cis,cis-muconic semialdehyde + NAD+ + H2O <=> 2-Hydroxy-5-methyl-cis,cis-muconate + NADH + H+ (R05353, EC 1.2.1.85). Catalysed by aminomuconate-semialdehyde/2-hydroxymuconate-6-semialdehyde dehydrogenase: V6U71_00755.
(10) 2-Hydroxy-5-methyl-cis,cis-muconate <=> 2-Oxo-5-methyl-cis-muconate (R05389, EC 5.3.2.6). Catalysed by 4-oxalocrotonate tautomerase: V6U71_21760.
(11) 2-Oxo-5-methyl-cis-muconate <=> 2-Hydroxy-cis-hex-2,4-dienoate. 2-Oxo-5-methyl-cis-muconate <=> 2-Hydroxy-cis-hex-2,4-dienoate + CO2 (R05374, EC 4.1.1.77). Catalysed by 2-oxo-3-hexenedioate decarboxylase: V6U71_00760.
(12) 2-Hydroxy-cis-hex-2,4-dienoate <=> 4-Hydroxy-2-oxohexanoic acid. Reaction R05864. No gene is listed for this step.
(13) 4-Hydroxy-2-oxohexanoic acid <=> Pyruvate + Propanal. Reaction R05298. No gene is listed for this step.
(14) Propanal <=> Propanoyl-CoA. Reaction R09097. No gene is listed for this step.

Reaction sequence 61 (genes listed for only part of it):
(1) GTP <=> 2,5-Diamino-6-(5-phospho-D-ribosylamino)pyrimidin-4(3H)-one. GTP + 4 H2O <=> Formate + 2,5-Diamino-6-(5-phospho-D-ribosylamino)pyrimidin-4(3H)-one + 2 Orthophosphate (R00425, EC 3.5.4.25). Catalysed by GTP cyclohydrolase II: ribA (V6U71_18665); 3,4-dihydroxy 2-butanone 4-phosphate synthase / GTP cyclohydrolase II: ribB (V6U71_05195), ribB (V6U71_20510).
(2) 2,5-Diamino-6-(5-phospho-D-ribosylamino)pyrimidin-4(3H)-one <=> 5-Amino-6-(5'-phosphoribosylamino)uracil. 2,5-Diamino-6-(5-phospho-D-ribosylamino)pyrimidin-4(3H)-one + H2O <=> 5-Amino-6-(5'-phosphoribosylamino)uracil + Ammonia (R03459, EC 3.5.4.26). Catalysed by diaminohydroxyphosphoribosylaminopyrimidine deaminase / 5-amino-6-(5-phosphoribosylamino)uracil reductase: ribD (V6U71_20450).
(3) 5-Amino-6-(5'-phosphoribosylamino)uracil <=> 5-Amino-6-(5'-phospho-D-ribitylamino)uracil. 5-Amino-6-(5'-phospho-D-ribitylamino)uracil + NADP+ <=> 5-Amino-6-(5'-phosphoribosylamino)uracil + NADPH + H+ (R03458, EC 1.1.1.193). Catalysed by diaminohydroxyphosphoribosylaminopyrimidine deaminase / 5-amino-6-(5-phosphoribosylamino)uracil reductase: ribD.
(4) 5-Amino-6-(5'-phospho-D-ribitylamino)uracil <=> 5-Amino-6-(1-D-ribitylamino)uracil. Reaction R07280. No gene is listed for this step.
(5) New starting compound: D-Ribulose 5-phosphate <=> L-3,4-Dihydroxybutan-2-one 4-phosphate. D-Ribulose 5-phosphate <=> L-3,4-Dihydroxybutan-2-one 4-phosphate + Formate (R07281, EC 4.1.99.12). Catalysed by 3,4-dihydroxy 2-butanone 4-phosphate synthase / GTP cyclohydrolase II: ribB.
(6) 5-Amino-6-(1-D-ribitylamino)uracil + L-3,4-Dihydroxybutan-2-one 4-phosphate <=> 6,7-Dimethyl-8-(D-ribityl)lumazine. 5-Amino-6-(1-D-ribitylamino)uracil + L-3,4-Dihydroxybutan-2-one 4-phosphate <=> 6,7-Dimethyl-8-(D-ribityl)lumazine + 2 H2O + Orthophosphate (R04457, EC 2.5.1.78). Catalysed by 6,7-dimethyl-8-ribityllumazine synthase: ribH (V6U71_20505).
(7) 6,7-Dimethyl-8-(D-ribityl)lumazine <=> Riboflavin. 2 6,7-Dimethyl-8-(D-ribityl)lumazine <=> Riboflavin + 5-Amino-6-(1-D-ribitylamino)uracil (R00066, EC 2.5.1.9). Catalysed by riboflavin synthase: V6U71_20455.
(8) Riboflavin <=> FMN. ATP + Riboflavin <=> ADP + FMN (R00549, EC 2.7.1.26). Catalysed by riboflavin kinase / FMN adenylyltransferase: V6U71_18360.
(9) FMN <=> FAD. ATP + FMN <=> Diphosphate + FAD (R00161, EC 2.7.7.2). Catalysed by riboflavin kinase / FMN adenylyltransferase: V6U71_18360.

Reaction sequence 62 (genes listed for only part of it):
(1) L-Leucine <=> 4-Methyl-2-oxopentanoate. L-Leucine + 2-Oxoglutarate <=> 4-Methyl-2-oxopentanoate + L-Glutamate (R01090, EC 2.6.1.42). Catalysed by branched-chain amino acid aminotransferase: V6U71_12420.
(2) 4-Methyl-2-oxopentanoate + Enzyme N6-(lipoyl)lysine => [Dihydrolipoyllysine-residue (2-methylpropanoyl)transferase] S-(3-methylbutanoyl)dihydrolipoyllysine. 4-Methyl-2-oxopentanoate + Thiamin diphosphate <=> 3-Methyl-1-hydroxybutyl-ThPP + CO2 (R07601, EC 1.2.4.4). Catalysed by 2-oxoisovalerate dehydrogenase E1 component subunit alpha: V6U71_10495; 2-oxoisovalerate dehydrogenase E1 component subunit beta: V6U71_10490; 2-oxoisovalerate dehydrogenase E1 component: V6U71_21055. Then: 3-Methyl-1-hydroxybutyl-ThPP + Enzyme N6-(lipoyl)lysine <=> [Dihydrolipoyllysine-residue (2-methylpropanoyl)transferase] S-(3-methylbutanoyl)dihydrolipoyllysine + Thiamin diphosphate (R07602, EC 1.2.4.4). Catalysed by 2-oxoisovalerate dehydrogenase E1 component subunit alpha: V6U71_10495; 2-oxoisovalerate dehydrogenase E1 component subunit beta: V6U71_10490; 2-oxoisovalerate dehydrogenase E1 component: V6U71_21055.
(3) [Dihydrolipoyllysine-residue (2-methylpropanoyl)transferase] S-(3-methylbutanoyl)dihydrolipoyllysine <=> 3-Methylbutanoyl-CoA + Enzyme N6-(dihydrolipoyl)lysine. 3-Methylbutanoyl-CoA + Enzyme N6-(dihydrolipoyl)lysine <=> CoA + [Dihydrolipoyllysine-residue (2-methylpropanoyl)transferase] S-(3-methylbutanoyl)dihydrolipoyllysine (R04097, EC 2.3.1.168). Catalysed by 2-oxoisovalerate dehydrogenase E2 component (dihydrolipoyl transacylase): V6U71_10485.
(4) Enzyme N6-(dihydrolipoyl)lysine <=> Enzyme N6-(lipoyl)lysine. Reaction R07618 (lpdA), as in step 6 of reaction sequence 3.
(5) From the product of step 3: 3-Methylbutanoyl-CoA <=> 3-Methylcrotonyl-CoA. 3-Methylbutanoyl-CoA + FAD <=> 3-Methylcrotonyl-CoA + FADH2 (R04095, EC 1.3.8.4, 1.3.8.7). Catalysed by acyl-CoA dehydrogenase: V6U71_02460, V6U71_03860, V6U71_04930, V6U71_04960, V6U71_07600, V6U71_09095, V6U71_09215, V6U71_12360, V6U71_17330, V6U71_18435, V6U71_19155, V6U71_20915; isovaleryl-CoA dehydrogenase: V6U71_09640.
(6) 3-Methylcrotonyl-CoA <=> 3-Methylglutaconyl-CoA. ATP + 3-Methylcrotonyl-CoA + HCO3- <=> ADP + Orthophosphate + 3-Methylglutaconyl-CoA (R04138, EC 6.4.1.4). Catalysed by 3-methylcrotonyl-CoA carboxylase alpha subunit: V6U71_09610; 3-methylcrotonyl-CoA carboxylase beta subunit: V6U71_09620.
(7) 3-Methylglutaconyl-CoA <=> (S)-3-Hydroxy-3-methylglutaryl-CoA. Reaction R02085. No gene is listed for this step.
(8) (S)-3-Hydroxy-3-methylglutaryl-CoA <=> Acetoacetate. (S)-3-Hydroxy-3-methylglutaryl-CoA <=> Acetyl-CoA + Acetoacetate (R01360, EC 4.1.3.4). Catalysed by hydroxymethylglutaryl-CoA lyase: V6U71_06375.

Reaction sequence 63 (genes listed for only part of it):
(1) Acetyl-CoA <=> Acetoacetyl-CoA. Reaction R00238 (V6U71_02185, V6U71_02330, V6U71_02465, V6U71_02960, V6U71_03905, V6U71_03955, bktB, V6U71_06420, V6U71_06425, V6U71_08210, V6U71_09110, V6U71_00490, V6U71_01170, V6U71_05025), as in step 28 of reaction sequence 2.
(2) Acetoacetyl-CoA <=> (R)-3-Hydroxybutanoyl-CoA. (R)-3-Hydroxybutanoyl-CoA + NADP+ <=> Acetoacetyl-CoA + NADPH + H+ (R01977, EC 1.1.1.36). Catalysed by acetoacetyl-CoA reductase: phbB (V6U71_18090).
(3) (R)-3-Hydroxybutanoyl-CoA <=> Crotonoyl-CoA. Reaction R03027. No gene is listed for this step.
(4) Crotonoyl-CoA <=> (2S)-Ethylmalonyl-CoA. Reaction R09291. No gene is listed for this step.
(5) (2S)-Ethylmalonyl-CoA <=> (2R)-Ethylmalonyl-CoA (R09979, EC 5.1.99.1). Catalysed by methylmalonyl-CoA/ethylmalonyl-CoA epimerase: mce.
(6) (2R)-Ethylmalonyl-CoA <=> (2S)-Methylsuccinyl-CoA. Reaction R09292. No gene is listed for this step.
(7) (2S)-Methylsuccinyl-CoA <=> 2-Methylfumaryl-CoA. (2S)-Methylsuccinyl-CoA + Electron-transferring flavoprotein <=> 2-Methylfumaryl-CoA + Reduced electron-transferring flavoprotein (R09293, EC 1.3.8.12). Catalysed by (2S)-methylsuccinyl-CoA dehydrogenase: V6U71_02325, V6U71_05130.
(8) 2-Methylfumaryl-CoA <=> L-erythro-3-Methylmalyl-CoA. Reaction R05076. No gene is listed for this step.
(9) L-erythro-3-Methylmalyl-CoA <=> Propanoyl-CoA + Glyoxylate. Reaction R00934. No gene is listed for this step.
(10) Glyoxylate <=> L-Malyl-CoA. Reaction R00473. No gene is listed for this step.
(11) L-Malyl-CoA <=> (S)-Malate. Reaction R10612 (V6U71_01475), as in step 5 of reaction sequence 12.
(12) From the product of step 9: Propanoyl-CoA <=> (S)-Methylmalonyl-CoA. Reaction R01859 (V6U71_08960, V6U71_08915), as in step 1 of reaction sequence 39.
(13) (S)-Methylmalonyl-CoA <=> (R)-Methylmalonyl-CoA. Reaction R02765 (mce), as in step 2 of reaction sequence 39.
(14) (R)-Methylmalonyl-CoA <=> Succinyl-CoA. Reaction R00833 (scpA), as in step 3 of reaction sequence 39.

Reaction sequence 64 (genes listed for only part of it):
(1) D-Glyceraldehyde 3-phosphate + Pyruvate <=> 1-Deoxy-D-xylulose 5-phosphate. Pyruvate + D-Glyceraldehyde 3-phosphate <=> 1-Deoxy-D-xylulose 5-phosphate + CO2 (R05636, EC 2.2.1.7). Catalysed by 1-deoxy-D-xylulose-5-phosphate synthase: dxs (V6U71_18390).
(2) 1-Deoxy-D-xylulose 5-phosphate <=> 2-C-Methyl-D-erythritol 4-phosphate. 2-C-Methyl-D-erythritol 4-phosphate + NADP+ <=> 1-Deoxy-D-xylulose 5-phosphate + NADPH + H+ (R05688, EC 1.1.1.267). Catalysed by 1-deoxy-D-xylulose-5-phosphate reductoisomerase: V6U71_14550.
(3) 2-C-Methyl-D-erythritol 4-phosphate <=> 4-(Cytidine 5'-diphospho)-2-C-methyl-D-erythritol. 2-C-Methyl-D-erythritol 4-phosphate + CTP <=> 4-(Cytidine 5'-diphospho)-2-C-methyl-D-erythritol + Diphosphate (R05633, EC 2.7.7.60). Catalysed by 2-C-methyl-D-erythritol 4-phosphate cytidylyltransferase / 2-C-methyl-D-erythritol 2,4-cyclodiphosphate synthase: V6U71_09920.
(4) 4-(Cytidine 5'-diphospho)-2-C-methyl-D-erythritol <=> 2-Phospho-4-(cytidine 5'-diphospho)-2-C-methyl-D-erythritol. 4-(Cytidine 5'-diphospho)-2-C-methyl-D-erythritol + ATP <=> 2-Phospho-4-(cytidine 5'-diphospho)-2-C-methyl-D-erythritol + ADP (R05634, EC 2.7.1.148). Catalysed by 4-diphosphocytidyl-2-C-methyl-D-erythritol kinase: V6U71_08705.
(5) 2-Phospho-4-(cytidine 5'-diphospho)-2-C-methyl-D-erythritol <=> 2-C-Methyl-D-erythritol 2,4-cyclodiphosphate. 2-Phospho-4-(cytidine 5'-diphospho)-2-C-methyl-D-erythritol <=> 2-C-Methyl-D-erythritol 2,4-cyclodiphosphate + CMP (R05637, EC 4.6.1.12). Catalysed by 2-C-methyl-D-erythritol 4-phosphate cytidylyltransferase / 2-C-methyl-D-erythritol 2,4-cyclodiphosphate synthase: V6U71_09920.
(6) 2-C-Methyl-D-erythritol 2,4-cyclodiphosphate <=> 1-Hydroxy-2-methyl-2-butenyl 4-diphosphate. 2-C-Methyl-D-erythritol 2,4-cyclodiphosphate + 2 Reduced ferredoxin <=> 1-Hydroxy-2-methyl-2-butenyl 4-diphosphate + H2O + 2 Oxidized ferredoxin (R08689, EC 1.17.7.1). Catalysed by (E)-4-hydroxy-3-methylbut-2-enyl-diphosphate synthase: ispG (V6U71_12605). Alternatively: 1-Hydroxy-2-methyl-2-butenyl 4-diphosphate + H2O + Oxidized flavodoxin <=> 2-C-Methyl-D-erythritol 2,4-cyclodiphosphate + Reduced flavodoxin (R10859, EC 1.17.7.3). Catalysed by (E)-4-hydroxy-3-methylbut-2-enyl-diphosphate synthase: ispG.
(7) 1-Hydroxy-2-methyl-2-butenyl 4-diphosphate <=> Isopentenyl diphosphate. 1-Hydroxy-2-methyl-2-butenyl 4-diphosphate + 2 Reduced ferredoxin + 2 H+ <=> Isopentenyl diphosphate + 2 Oxidized ferredoxin + H2O (R05884, EC 1.17.7.4). Catalysed by 4-hydroxy-3-methylbut-2-en-1-yl diphosphate reductase: ispH (V6U71_08380).
(8) Isopentenyl diphosphate <=> Dimethylallyl diphosphate. Reaction R01123. No gene is listed for this step.

Reaction sequence 65 (genes listed for only part of it):
(1) Malonyl-[acyl-carrier protein] <=> Malonyl-[acp] methyl ester. Reaction R09543. No gene is listed for this step.
(2) Malonyl-[acp] methyl ester <=> 3-Ketoglutaryl-[acp] methyl ester. Malonyl-[acp] methyl ester + Malonyl-[acyl-carrier protein] <=> 3-Ketoglutaryl-[acp] methyl ester + CO2 + Acyl-carrier protein (R10115, EC 2.3.1.179). Catalysed by 3-oxoacyl-[acyl-carrier-protein] synthase II: fabF.
(3) 3-Ketoglutaryl-[acp] methyl ester <=> 3-Hydroxyglutaryl-[acp] methyl ester. 3-Ketoglutaryl-[acp] methyl ester + NADPH + H+ <=> 3-Hydroxyglutaryl-[acp] methyl ester + NADP+ (R10116, EC 1.1.1.100). Catalysed by 3-oxoacyl-[acyl-carrier protein] reductase: V6U71_03855, fabG, V6U71_09325, V6U71_09330, V6U71_12655, V6U71_13835, V6U71_14445, V6U71_16680, V6U71_17815, V6U71_18440.
(4) 3-Hydroxyglutaryl-[acp] methyl ester <=> Enoylglutaryl-[acp] methyl ester. 3-Hydroxyglutaryl-[acp] methyl ester <=> Enoylglutaryl-[acp] methyl ester + H2O (R10117, EC 4.2.1.59). Catalysed by 3-hydroxyacyl-[acyl-carrier-protein] dehydratase: fabZ.
(5) Enoylglutaryl-[acp] methyl ester <=> Glutaryl-[acp] methyl ester. Enoylglutaryl-[acp] methyl ester + NADPH + H+ <=> Glutaryl-[acp] methyl ester + NADP+ (R10118, EC 1.3.1.10). Catalysed by enoyl-[acyl-carrier protein] reductase I: V6U71_03145.
(6) Glutaryl-[acp] methyl ester <=> 3-Ketopimeloyl-[acp] methyl ester. Glutaryl-[acp] methyl ester + Malonyl-[acyl-carrier protein] <=> 3-Ketopimeloyl-[acp] methyl ester + CO2 + Acyl-carrier protein (R10119, EC 2.3.1.179). Catalysed by 3-oxoacyl-[acyl-carrier-protein] synthase II: fabF.
(7) 3-Ketopimeloyl-[acp] methyl ester <=> 3-Hydroxypimeloyl-[acp] methyl ester. 3-Ketopimeloyl-[acp] methyl ester + NADPH + H+ <=> 3-Hydroxypimeloyl-[acp] methyl ester + NADP+ (R10120, EC 1.1.1.100). Catalysed by 3-oxoacyl-[acyl-carrier protein] reductase: V6U71_03855, fabG, V6U71_09325, V6U71_09330, V6U71_12655, V6U71_13835, V6U71_14445, V6U71_16680, V6U71_17815, V6U71_18440.
(8) 3-Hydroxypimeloyl-[acp] methyl ester <=> Enoylpimeloyl-[acp] methyl ester. 3-Hydroxypimeloyl-[acp] methyl ester <=> Enoylpimeloyl-[acp] methyl ester + H2O (R10121, EC 4.2.1.59). Catalysed by 3-hydroxyacyl-[acyl-carrier-protein] dehydratase: fabZ.
(9) Enoylpimeloyl-[acp] methyl ester <=> Pimeloyl-[acyl-carrier protein] methyl ester. Enoylpimeloyl-[acp] methyl ester + NADPH + H+ <=> Pimeloyl-[acyl-carrier protein] methyl ester + NADP+ (R10122, EC 1.3.1.10). Catalysed by enoyl-[acyl-carrier protein] reductase I: V6U71_03145.
(10) Pimeloyl-[acyl-carrier protein] methyl ester <=> Pimeloyl-[acyl-carrier protein]. Reaction R09725. No gene is listed for this step.

Reaction sequence 66 (genes listed for only part of it):
(1) L-Glutamyl-tRNA(Glu) <=> (S)-4-Amino-5-oxopentanoate. Reaction R04109. No gene is listed for this step.
(2) (S)-4-Amino-5-oxopentanoate <=> 5-Aminolevulinate. Reaction R02272 (V6U71_08280), as in step 3 of reaction sequence 55.
(3) 5-Aminolevulinate <=> Porphobilinogen. Reaction R00036 (hemB), as in step 4 of reaction sequence 55.
(4) Porphobilinogen <=> Hydroxymethylbilane. Reaction R00084 (hemC), as in step 5 of reaction sequence 55.
(5) Hydroxymethylbilane <=> Uroporphyrinogen III. Reaction R03165 (V6U71_19820), as in step 6 of reaction sequence 55.
(6) Uroporphyrinogen III <=> Precorrin 2. 2 S-Adenosyl-L-methionine + Uroporphyrinogen III <=> 2 S-Adenosyl-L-homocysteine + Precorrin 2 (R03194, EC 2.1.1.107). Catalysed by uroporphyrin-III C-methyltransferase / precorrin-2 dehydrogenase / sirohydrochlorin ferrochelatase: V6U71_02510; uroporphyrin-III C-methyltransferase: cobA (V6U71_06005), cobA (V6U71_08165).
(7) Precorrin 2 <=> Sirohydrochlorin. Precorrin 2 + NAD+ <=> Sirohydrochlorin + NADH + H+ (R03947, EC 1.3.1.76). Catalysed by uroporphyrin-III C-methyltransferase / precorrin-2 dehydrogenase / sirohydrochlorin ferrochelatase: V6U71_02510.
(8) Sirohydrochlorin <=> Siroheme. Siroheme + 2 H+ <=> Fe2+ + Sirohydrochlorin (R02864, EC 4.99.1.4). Catalysed by uroporphyrin-III C-methyltransferase / precorrin-2 dehydrogenase / sirohydrochlorin ferrochelatase: V6U71_02510.

Reaction sequence 67 (genes listed for only part of it):
(1) L-Tryptophan <=> L-Formylkynurenine. L-Tryptophan + Oxygen <=> L-Formylkynurenine (R00678, EC 1.13.11.11). Catalysed by tryptophan 2,3-dioxygenase: V6U71_07165.
(2) L-Formylkynurenine <=> L-Kynurenine. L-Formylkynurenine + H2O <=> Formate + L-Kynurenine (R01959, EC 3.5.1.9). Catalysed by arylformamidase: kynB (V6U71_07170).
(3) L-Kynurenine <=> 3-Hydroxy-L-kynurenine. Reaction R01960. No gene is listed for this step.
(4) 3-Hydroxy-L-kynurenine <=> 3-Hydroxyanthranilate. 3-Hydroxy-L-kynurenine + H2O <=> 3-Hydroxyanthranilate + L-Alanine (R02668, EC 3.7.1.3). Catalysed by kynureninase: kynU (V6U71_00685), kynU (V6U71_07175).
(5) 3-Hydroxyanthranilate <=> 2-Amino-3-carboxymuconate semialdehyde. 3-Hydroxyanthranilate + Oxygen <=> 2-Amino-3-carboxymuconate semialdehyde (R02665, EC 1.13.11.6). Catalysed by 3-hydroxyanthranilate 3,4-dioxygenase: V6U71_00770.
(6) 2-Amino-3-carboxymuconate semialdehyde <=> Quinolinate. Quinolinate + H2O <=> 2-Amino-3-carboxymuconate semialdehyde (R04293). Non-enzymatic.
(7) Quinolinate <=> Nicotinate D-ribonucleotide. Reaction R03348 (nadC), as in step 3 of reaction sequence 13.
(8) Nicotinate D-ribonucleotide <=> Deamino-NAD+. Reaction R03005 (V6U71_17675, V6U71_19695), as in step 4 of reaction sequence 13.
(9) Deamino-NAD+ <=> NAD+. Reaction R00189 (V6U71_20330), as in step 5 of reaction sequence 13.

Reaction sequence 68 (genes listed for only part of it):
(1) GTP <=> Formamidopyrimidine nucleoside triphosphate. Reaction R00428 (folE), as in step 1 of reaction sequence 54.
(2) Formamidopyrimidine nucleoside triphosphate <=> 2,5-Diaminopyrimidine nucleoside triphosphate. Reaction R05046 (folE), as in step 2 of reaction sequence 54.
(3) 2,5-Diaminopyrimidine nucleoside triphosphate <=> 2,5-Diamino-6-(5'-triphosphoryl-3',4'-trihydroxy-2'-oxopentyl)-amino-4-oxopyrimidine. Reaction R05048 (folE), as in step 3 of reaction sequence 54.
(4) 2,5-Diamino-6-(5'-triphosphoryl-3',4'-trihydroxy-2'-oxopentyl)-amino-4-oxopyrimidine <=> 7,8-Dihydroneopterin 3'-triphosphate. Reaction R04639 (folE), as in step 4 of reaction sequence 54.
(5) 7,8-Dihydroneopterin 3'-triphosphate <=> 6-Carboxy-5,6,7,8-tetrahydropterin. Reaction R09959. No gene is listed for this step.
(6) 6-Carboxy-5,6,7,8-tetrahydropterin <=> 7-Carboxy-7-carbaguanine. 6-Carboxy-5,6,7,8-tetrahydropterin <=> 7-Carboxy-7-carbaguanine + Ammonia (R10002, EC 4.3.99.3). Catalysed by 7-carboxy-7-deazaguanine synthase: queE (V6U71_10645).
(7) 7-Carboxy-7-carbaguanine <=> 7-Cyano-7-carbaguanine. 2 ATP + Ammonia + 7-Carboxy-7-carbaguanine <=> 2 AMP + 2 Diphosphate + 7-Cyano-7-carbaguanine (R09978, EC 6.3.4.20). Catalysed by 7-cyano-7-deazaguanine synthase: queC (V6U71_10650).
(8) 7-Cyano-7-carbaguanine <=> 7-Aminomethyl-7-carbaguanine. 7-Aminomethyl-7-carbaguanine + 2 NADP+ <=> 7-Cyano-7-carbaguanine + 2 NADPH + 2 H+ (R07605, EC 1.7.1.13). Catalysed by 7-cyano-7-deazaguanine reductase: queF (V6U71_00240).

Reaction sequence 69:
(1) L-Glutamine <=> Carbamoyl phosphate. 2 ATP + L-Glutamine + HCO3- + H2O <=> 2 ADP + Orthophosphate + L-Glutamate + Carbamoyl phosphate (R00575, EC 6.3.5.5). Catalysed by carbamoyl-phosphate synthase large subunit: carB (V6U71_15855); carbamoyl-phosphate synthase small subunit: carA (V6U71_15860).
(2) Carbamoyl phosphate <=> N-Carbamoyl-L-aspartate. Carbamoyl phosphate + L-Aspartate <=> Orthophosphate + N-Carbamoyl-L-aspartate (R01397, EC 2.1.3.2). Catalysed by aspartate carbamoyltransferase catalytic subunit: V6U71_14015.
(3) N-Carbamoyl-L-aspartate <=> (S)-Dihydroorotate. (S)-Dihydroorotate + H2O <=> N-Carbamoyl-L-aspartate (R01993, EC 3.5.2.3). Catalysed by dihydroorotase: pyrC (V6U71_11870), V6U71_14020.
(4) (S)-Dihydroorotate <=> Orotate. (S)-Dihydroorotate + Quinone <=> Orotate + Hydroquinone (R01868, EC 1.3.5.2). Catalysed by dihydroorotate dehydrogenase: V6U71_03240.
(5) Orotate + 5-Phospho-alpha-D-ribose 1-diphosphate <=> Orotidine 5'-phosphate. Orotidine 5'-phosphate + Diphosphate <=> Orotate + 5-Phospho-alpha-D-ribose 1-diphosphate (R01870, EC 2.4.2.10). Catalysed by orotate phosphoribosyltransferase: pyrE (V6U71_11765).
(6) Orotidine 5'-phosphate <=> UMP. Orotidine 5'-phosphate <=> UMP + CO2 (R00965, EC 4.1.1.23). Catalysed by orotidine-5'-phosphate decarboxylase: pyrF (V6U71_09815).

Reaction sequence 70 (genes listed for only part of it):
(1) L-Tryptophan <=> L-Formylkynurenine. Reaction R00678 (V6U71_07165), as in step 1 of reaction sequence 67.
(2) L-Formylkynurenine <=> L-Kynurenine. Reaction R01959 (kynB), as in step 2 of reaction sequence 67.
(3) L-Kynurenine <=> 3-Hydroxy-L-kynurenine. Reaction R01960. No gene is listed for this step.
(4) 3-Hydroxy-L-kynurenine <=> 3-Hydroxyanthranilate. Reaction R02668 (kynU), as in step 4 of reaction sequence 67.
(5) 3-Hydroxyanthranilate <=> 2-Amino-3-carboxymuconate semialdehyde. Reaction R02665 (V6U71_00770), as in step 5 of reaction sequence 67.
(6) 2-Amino-3-carboxymuconate semialdehyde <=> 2-Aminomuconate semialdehyde. 2-Amino-3-carboxymuconate semialdehyde <=> 2-Aminomuconate semialdehyde + CO2 (R04323, EC 4.1.1.45). Catalysed by aminocarboxymuconate-semialdehyde decarboxylase: V6U71_00700.
(7) 2-Aminomuconate semialdehyde <=> 2-Aminomuconate. 2-Aminomuconate semialdehyde + NAD+ + H2O <=> 2-Aminomuconate + H+ + NADH (R03889, EC 1.2.1.32). Catalysed by aminomuconate-semialdehyde/2-hydroxymuconate-6-semialdehyde dehydrogenase: V6U71_00755.

Reaction sequence 71 (genes listed for only part of it):
(1) Chorismate <=> 4-Hydroxybenzoate. Reaction R01302. No gene is listed for this step.
(2) 4-Hydroxybenzoate + all-trans-Polyprenyl diphosphate <=> 4-Hydroxy-3-polyprenylbenzoate. all-trans-Polyprenyl diphosphate + 4-Hydroxybenzoate <=> 4-Hydroxy-3-polyprenylbenzoate + Diphosphate (R05000, EC 2.5.1.39). Catalysed by 4-hydroxybenzoate polyprenyltransferase: ubiA (V6U71_18280).
(3) 4-Hydroxy-3-polyprenylbenzoate <=> 2-Polyprenylphenol. Reaction R04985. No gene is listed for this step.
(4) 2-Polyprenylphenol <=> 2-Polyprenyl-6-hydroxyphenol. Reaction R08768. No gene is listed for this step.
(5) 2-Polyprenyl-6-hydroxyphenol <=> 2-Polyprenyl-6-methoxyphenol. 2-Polyprenyl-6-hydroxyphenol + S-Adenosyl-L-methionine <=> 2-Polyprenyl-6-methoxyphenol + S-Adenosyl-L-homocysteine (R08769, EC 2.1.1.222). Catalysed by 2-polyprenyl-6-hydroxyphenyl methylase / 3-demethylubiquinone-9 3-methyltransferase: ubiG (V6U71_04370).
(6) 2-Polyprenyl-6-methoxyphenol <=> 2-Methoxy-6-all-trans-polyprenyl-1,4-benzoquinol. 2-Polyprenyl-6-methoxyphenol + Oxygen <=> 2-Methoxy-6-all-trans-polyprenyl-1,4-benzoquinol + H2O (R12658, EC 1.14.13.-). Catalysed by 2-octaprenyl-6-methoxyphenol hydroxylase: V6U71_18645.
(7) 2-Methoxy-6-all-trans-polyprenyl-1,4-benzoquinol <=> 5-Methoxy-2-methyl-3-(all-trans-polyprenyl)benzene-1,4-diol. S-Adenosyl-L-methionine + 2-Methoxy-6-all-trans-polyprenyl-1,4-benzoquinol <=> S-Adenosyl-L-homocysteine + 5-Methoxy-2-methyl-3-(all-trans-polyprenyl)benzene-1,4-diol (R09737, EC 2.1.1.201). Catalysed by demethylmenaquinone methyltransferase / 2-methoxy-6-polyprenyl-1,4-benzoquinol methylase: V6U71_22025.
(8) 5-Methoxy-2-methyl-3-(all-trans-polyprenyl)benzene-1,4-diol <=> 3-Demethylubiquinol. 5-Methoxy-2-methyl-3-(all-trans-polyprenyl)benzene-1,4-diol + Reduced acceptor + Oxygen <=> 3-Demethylubiquinol + Acceptor + H2O (R12067, EC 1.14.99.60). Catalysed by 3-demethoxyubiquinol 3-hydroxylase: V6U71_17645.
(9) 3-Demethylubiquinol <=> Ubiquinol. S-Adenosyl-L-methionine + 3-Demethylubiquinol <=> S-Adenosyl-L-homocysteine + Ubiquinol (R12657, EC 2.1.1.64). Catalysed by 2-polyprenyl-6-hydroxyphenyl methylase / 3-demethylubiquinone-9 3-methyltransferase: ubiG.

Reaction sequence 72 (genes listed for only part of it):
(1) Sulfur-carrier protein <=> Adenylyl-[sulfur-carrier protein]. Reaction R07459. No gene is listed for this step.
(2) Adenylyl-[sulfur-carrier protein] <=> Thiocarboxy-[sulfur-carrier protein]. Reaction R07461. No gene is listed for this step.
(3) New starting compound: L-Tyrosine <=> Iminoglycine. Reaction R10246. No gene is listed for this step.
(4) 1-Deoxy-D-xylulose 5-phosphate + Iminoglycine + Thiocarboxy-[sulfur-carrier protein] <=> 2-[(2R,5Z)-2-Carboxy-4-methylthiazol-5(2H)-ylidene]ethyl phosphate. 1-Deoxy-D-xylulose 5-phosphate + Iminoglycine + Thiocarboxy-[sulfur-carrier protein] <=> 2-[(2R,5Z)-2-Carboxy-4-methylthiazol-5(2H)-ylidene]ethyl phosphate + Sulfur-carrier protein + 2 H2O (R10247, EC 2.8.1.10). Catalysed by thiazole synthase: V6U71_06240.
(5) 2-[(2R,5Z)-2-Carboxy-4-methylthiazol-5(2H)-ylidene]ethyl phosphate <=> 2-(2-Carboxy-4-methylthiazol-5-yl)ethyl phosphate. Reaction R09977. No gene is listed for this step.
(6) New starting compound: Aminoimidazole ribotide <=> 4-Amino-2-methyl-5-(phosphooxymethyl)pyrimidine. Aminoimidazole ribotide + S-Adenosyl-L-methionine <=> 4-Amino-2-methyl-5-(phosphooxymethyl)pyrimidine + 5'-Deoxyadenosine + L-Methionine + Formate + CO (R03472, EC 4.1.99.17). Catalysed by phosphomethylpyrimidine synthase: thiC (V6U71_21735).
(7) 4-Amino-2-methyl-5-(phosphooxymethyl)pyrimidine <=> 4-Amino-5-hydroxymethyl-2-methylpyrimidine diphosphate. ATP + 4-Amino-2-methyl-5-(phosphooxymethyl)pyrimidine <=> ADP + 4-Amino-5-hydroxymethyl-2-methylpyrimidine diphosphate (R04509, EC 2.7.4.7). Catalysed by hydroxymethylpyrimidine/phosphomethylpyrimidine kinase: thiD (V6U71_10895).
(8) 4-Amino-5-hydroxymethyl-2-methylpyrimidine diphosphate + 2-(2-Carboxy-4-methylthiazol-5-yl)ethyl phosphate <=> Thiamin monophosphate. 4-Amino-5-hydroxymethyl-2-methylpyrimidine diphosphate + 2-(2-Carboxy-4-methylthiazol-5-yl)ethyl phosphate <=> Thiamin monophosphate + Diphosphate + CO2 (R10712, EC 2.5.1.3). Catalysed by thiamine-phosphate pyrophosphorylase: thiE (V6U71_10395), V6U71_20575.
(9) Thiamin monophosphate <=> Thiamin diphosphate. ATP + Thiamin monophosphate <=> ADP + Thiamin diphosphate (R00617, EC 2.7.4.16). Catalysed by thiamine-monophosphate kinase: thiL (V6U71_04660).

Reaction sequence 73 (genes listed for only part of it):
(1) D-Erythrose 4-phosphate <=> 4-Phospho-D-erythronate. Reaction R01825. No gene is listed for this step.
(2) 4-Phospho-D-erythronate <=> 2-Oxo-3-hydroxy-4-phosphobutanoate. Reaction R04210. No gene is listed for this step.
(3) 2-Oxo-3-hydroxy-4-phosphobutanoate <=> O-Phospho-4-hydroxy-L-threonine. O-Phospho-4-hydroxy-L-threonine + 2-Oxoglutarate <=> 2-Oxo-3-hydroxy-4-phosphobutanoate + L-Glutamate (R05085, EC 2.6.1.52). Catalysed by phosphoserine aminotransferase: V6U71_02625.
(4) O-Phospho-4-hydroxy-L-threonine <=> 2-Amino-3-oxo-4-phosphonooxybutyrate. O-Phospho-4-hydroxy-L-threonine + NAD+ <=> 2-Amino-3-oxo-4-phosphonooxybutyrate + NADH + H+ (R05681, EC 1.1.1.262). Catalysed by 4-hydroxythreonine-4-phosphate dehydrogenase: pdxA (V6U71_06475).
(5) 2-Amino-3-oxo-4-phosphonooxybutyrate <=> 3-Amino-2-oxopropyl phosphate. 2-Amino-3-oxo-4-phosphonooxybutyrate <=> 3-Amino-2-oxopropyl phosphate + CO2 (R07406, EC 1.1.1.262). Catalysed by 4-hydroxythreonine-4-phosphate dehydrogenase: pdxA.
(6) 3-Amino-2-oxopropyl phosphate <=> Pyridoxine phosphate. 3-Amino-2-oxopropyl phosphate + 1-Deoxy-D-xylulose 5-phosphate <=> Pyridoxine phosphate + Orthophosphate + 2 H2O (R05838, EC 2.6.99.2). Catalysed by pyridoxine 5-phosphate synthase: V6U71_11770.
(7) Pyridoxine phosphate <=> Pyridoxal phosphate. Pyridoxine phosphate + Oxygen <=> Hydrogen peroxide + Pyridoxal phosphate (R00278, EC 1.4.3.5). Catalysed by pyridoxamine 5'-phosphate oxidase: pdxH (V6U71_03130).

This pathway is Metabolic pathways - Sphingopyxis sp. J-6.
KEGG pathway spjj01100
